Cardiolipin Biosynthesis CL(18:4(6Z,9Z,12Z,15Z)/14:0/22:5(7Z,10Z,13Z,16Z,19Z)/20:4(5Z,8Z,11Z,14Z)) (SMP0219028)

Organism: Homo sapiens
Category: Metabolite Pathway / Metabolic

Description:
Cardiolipin (CL) is an important component of the inner mitochondrial membrane where it constitutes about 20% of the total lipid composition. It is essential for the optimal function of numerous enzymes that are involved in mitochondrial energy metabolism (Wikipedia). Cardiolipin biosynthesis occurs mainly in the mitochondria, but there also exists an alternative synthesis route for CDP-diacylglycerol that takes place in the endoplasmic reticulum. This second route may supplement this pathway. All membrane-localized enzymes are coloured dark green in the image. First, dihydroxyacetone phosphate (or glycerone phosphate) from glycolysis is used by the cytosolic enzyme glycerol-3-phosphate dehydrogenase [NAD(+)] to synthesize sn-glycerol 3-phosphate. Second, the mitochondrial outer membrane enzyme glycerol-3-phosphate acyltransferase esterifies an acyl-group to the sn-1 position of sn-glycerol 3-phosphate to form 1-acyl-sn-glycerol 3-phosphate (lysophosphatidic acid or LPA). Third, the enzyme 1-acyl-sn-glycerol-3-phosphate acyltransferase converts LPA into phosphatidic acid (PA or 1,2-diacyl-sn-glycerol 3-phosphate) by esterifying an acyl-group to the sn-2 position of the glycerol backbone. PA is then transferred to the inner mitochondrial membrane to continue cardiolipin synthesis. Fourth, magnesium-dependent phosphatidate cytidylyltransferase catalyzes the conversion of PA into CDP-diacylglycerol. Fifth, CDP-diacylglycerol--glycerol-3-phosphate 3-phosphatidyltransferase synthesizes phosphatidylglycerophosphate (PGP). Sixth, phosphatidylglycerophosphatase and protein-tyrosine phosphatase dephosphorylates PGP to form phosphatidylglycerol (PG). Last, cardiolipin synthase catalyzes the synthesis of cardiolipin by transferring a phosphatidyl group from a second CDP-diacylglycerol to PG. It requires a divalent metal cation cofactor.

Reactions among these elements:
1. Dihydroxyacetone phosphate + NADH => Glycerol 3-phosphate + NAD; catalysed by Glycerol-3-phosphate dehydrogenase [NAD(+)], cytoplasmic (GPD1)
2. Stearidonoyl-CoA + Glycerol 3-phosphate => Coenzyme A + LysoPA(18:4(6Z,9Z,12Z,15Z)/0:0); catalysed by Glycerol-3-phosphate acyltransferase (GPAM)

Proteins:
Glycerol-3-phosphate dehydrogenase [NAD(+)], cytoplasmic (GPD1, P21695); 1-Acyl-sn-glycerol-3-phosphate acyltransferase epsilon (AGPAT5, Q9NUQ2); Phosphatidate cytidylyltransferase 2 (CDS2, O95674); CDP-diacylglycerol--glycerol-3-phosphate 3-phosphatidyltransferase, mitochondrial (PGS1, Q32NB8); Phosphatidylglycerophosphatase and protein-tyrosine phosphatase 1 (PTPMT1, Q8WUK0); Cardiolipin synthase (CRLS1, Q9UJA2); Glycerol-3-phosphate acyltransferase

Genes in the diagram:
GPAM

Metabolites:
CDP-DG(22:5(7Z,10Z,13Z,16Z,19Z)/20:4(5Z,8Z,11Z,14Z)); Coenzyme A; Cytidine monophosphate; Cytidine triphosphate; Dihydroxyacetone phosphate; Glycerol 3-phosphate; Hydrogen Ion; LysoPA(18:4(6Z,9Z,12Z,15Z)/0:0); NAD; NADH; PA(18:4(6Z,9Z,12Z,15Z)/14:0); PG(16:0/16:0); Phosphate; Pyrophosphate; Stearidonoyl-CoA; Tetradecanoyl-CoA ; Water

References:
PMID 16678169, PMID 21173190, PMID 22409430, PMID 16460752, PMID 24549054, PMID 7772607, PMID 14702039, PMID 17974005